A KEGG organism pathway
Organism: Rhodocyclaceae bacterium Thauera-like (Prokaryotes > Bacteria > Betaproteobacteria > unclassified Rhodocyclaceae) (part 2 of 7)
Genes are placed on KEGG's reference pathway by orthology. The organism may not use every step.

Reaction sequence 10
2. 4-Hydroxybenzoate + all-trans-Polyprenyl diphosphate <=> 4-Hydroxy-3-polyprenylbenzoate. all-trans-Polyprenyl diphosphate + 4-Hydroxybenzoate <=> 4-Hydroxy-3-polyprenylbenzoate + Diphosphate (R05000, EC 2.5.1.39). Catalysed by 4-hydroxybenzoate polyprenyltransferase: B4966_00685.
3. 4-Hydroxy-3-polyprenylbenzoate <=> 2-Polyprenylphenol. 2-Polyprenylphenol + CO2 <=> 4-Hydroxy-3-polyprenylbenzoate (R04985, EC 4.1.1.98). Catalysed by 4-hydroxy-3-polyprenylbenzoate decarboxylase: B4966_00700; flavin prenyltransferase: B4966_13945.
4. 2-Polyprenylphenol <=> 2-Polyprenyl-6-hydroxyphenol. 2-Polyprenylphenol + NADPH + H+ + Oxygen <=> 2-Polyprenyl-6-hydroxyphenol + NADP+ + H2O (R08768, EC 1.14.13.240). Catalysed by 2-polyprenylphenol 6-hydroxylase: B4966_02640.
5. 2-Polyprenyl-6-hydroxyphenol <=> 2-Polyprenyl-6-methoxyphenol. 2-Polyprenyl-6-hydroxyphenol + S-Adenosyl-L-methionine <=> 2-Polyprenyl-6-methoxyphenol + S-Adenosyl-L-homocysteine (R08769, EC 2.1.1.222). Catalysed by 2-polyprenyl-6-hydroxyphenyl methylase / 3-demethylubiquinone-9 3-methyltransferase: B4966_10040.
6. 2-Polyprenyl-6-methoxyphenol <=> 2-Methoxy-6-all-trans-polyprenyl-1,4-benzoquinol. 2-Polyprenyl-6-methoxyphenol + Oxygen <=> 2-Methoxy-6-all-trans-polyprenyl-1,4-benzoquinol + H2O (R12658, EC 1.14.13.-). Catalysed by 2-octaprenyl-6-methoxyphenol hydroxylase: B4966_12385.
7. 2-Methoxy-6-all-trans-polyprenyl-1,4-benzoquinol <=> 5-Methoxy-2-methyl-3-(all-trans-polyprenyl)benzene-1,4-diol. S-Adenosyl-L-methionine + 2-Methoxy-6-all-trans-polyprenyl-1,4-benzoquinol <=> S-Adenosyl-L-homocysteine + 5-Methoxy-2-methyl-3-(all-trans-polyprenyl)benzene-1,4-diol (R09737, EC 2.1.1.201). Catalysed by demethylmenaquinone methyltransferase / 2-methoxy-6-polyprenyl-1,4-benzoquinol methylase: B4966_13840.
8. 5-Methoxy-2-methyl-3-(all-trans-polyprenyl)benzene-1,4-diol <=> 3-Demethylubiquinol. 5-Methoxy-2-methyl-3-(all-trans-polyprenyl)benzene-1,4-diol + Reduced acceptor + Oxygen <=> 3-Demethylubiquinol + Acceptor + H2O (R12067, EC 1.14.99.60). Catalysed by 3-demethoxyubiquinol 3-hydroxylase: B4966_04005.
9. 3-Demethylubiquinol <=> Ubiquinol. S-Adenosyl-L-methionine + 3-Demethylubiquinol <=> S-Adenosyl-L-homocysteine + Ubiquinol (R12657, EC 2.1.1.64). Catalysed by 2-polyprenyl-6-hydroxyphenyl methylase / 3-demethylubiquinone-9 3-methyltransferase: B4966_10040.

Reaction sequence 11 (genes listed for only part of it)
1. L-Aspartate <=> 4-Phospho-L-aspartate. Reaction R00480 (B4966_09085), as in step 1 of reaction sequence 6.
2. 4-Phospho-L-aspartate <=> L-Aspartate 4-semialdehyde. Reaction R02291 (B4966_04310), as in step 2 of reaction sequence 6.
3. L-Aspartate 4-semialdehyde <=> L-Homoserine. L-Homoserine + NAD+ <=> L-Aspartate 4-semialdehyde + NADH + H+ (R01773, EC 1.1.1.3). Catalysed by homoserine dehydrogenase: B4966_05340. Alternatively: L-Homoserine + NADP+ <=> L-Aspartate 4-semialdehyde + NADPH + H+ (R01775, EC 1.1.1.3). Catalysed by homoserine dehydrogenase: B4966_05340.
4. L-Homoserine <=> O-Succinyl-L-homoserine. Succinyl-CoA + L-Homoserine <=> CoA + O-Succinyl-L-homoserine (R01777, EC 2.3.1.46). Catalysed by homoserine O-acetyltransferase/O-succinyltransferase: B4966_14960.
5. O-Succinyl-L-homoserine <=> L-Cystathionine. O-Succinyl-L-homoserine + L-Cysteine <=> L-Cystathionine + Succinate (R03260, EC 2.5.1.48). Catalysed by cystathionine gamma-synthase: B4966_06020.
6. From the product of step 3: L-Homoserine <=> O-Phospho-L-homoserine. ATP + L-Homoserine <=> ADP + O-Phospho-L-homoserine (R01771, EC 2.7.1.39). Catalysed by phosphoserine / homoserine phosphotransferase: B4966_14845; homoserine kinase type II: B4966_01815.
7. O-Phospho-L-homoserine <=> L-Cystathionine. Reaction R13363. No gene is listed for this step.
8. L-Cystathionine <=> L-Homocysteine. L-Cystathionine + H2O <=> L-Homocysteine + Ammonia + Pyruvate (R01286, EC 4.4.1.13). Catalysed by cysteine-S-conjugate beta-lyase: B4966_02435.
9. L-Homocysteine <=> L-Methionine. 5-Methyltetrahydrofolate + L-Homocysteine <=> Tetrahydrofolate + L-Methionine (R00946, EC 2.1.1.13). Catalysed by 5-methyltetrahydrofolate--homocysteine methyltransferase: B4966_14790.

Reaction sequence 12
1. ADP <=> dADP. dADP + Thioredoxin disulfide + H2O <=> Thioredoxin + ADP (R02017, EC 1.17.4.1). Catalysed by ribonucleoside-diphosphate reductase alpha chain: B4966_04820, B4966_08485; ribonucleoside-diphosphate reductase beta chain: B4966_08480.
2. dADP <=> dATP. ATP + dADP <=> ADP + dATP (R01137, EC 2.7.4.6). Catalysed by nucleoside-diphosphate kinase: B4966_03010.
3. New starting compound: GDP <=> dGDP. dGDP + Thioredoxin disulfide + H2O <=> GDP + Thioredoxin (R02019, EC 1.17.4.1). Catalysed by ribonucleoside-diphosphate reductase alpha chain: B4966_04820, B4966_08485; ribonucleoside-diphosphate reductase beta chain: B4966_08480.
4. dGDP <=> dGTP. ATP + dGDP <=> ADP + dGTP (R01857, EC 2.7.4.6). Catalysed by nucleoside-diphosphate kinase: B4966_03010.
5. New starting compound: CDP <=> dCDP. dCDP + Thioredoxin disulfide + H2O <=> Thioredoxin + CDP (R02024, EC 1.17.4.1). Catalysed by ribonucleoside-diphosphate reductase alpha chain: B4966_04820, B4966_08485; ribonucleoside-diphosphate reductase beta chain: B4966_08480.
6. dCDP <=> dCTP. ATP + dCDP <=> ADP + dCTP (R02326, EC 2.7.4.6). Catalysed by nucleoside-diphosphate kinase: B4966_03010.
7. New starting compound: UDP <=> dUDP. dUDP + Thioredoxin disulfide + H2O <=> Thioredoxin + UDP (R02018, EC 1.17.4.1). Catalysed by ribonucleoside-diphosphate reductase alpha chain: B4966_04820, B4966_08485; ribonucleoside-diphosphate reductase beta chain: B4966_08480.
8. dUDP <=> dUTP. ATP + dUDP <=> ADP + dUTP (R02331, EC 2.7.4.6). Catalysed by nucleoside-diphosphate kinase: B4966_03010.

Reaction sequence 13
1. Chorismate <=> 4-Hydroxybenzoate. Reaction R01302 (B4966_00680), as in step 1 of reaction sequence 10.
2. 4-Hydroxybenzoate + all-trans-Polyprenyl diphosphate <=> 4-Hydroxy-3-polyprenylbenzoate. Reaction R05000 (B4966_00685), as in step 2 of reaction sequence 10.
3. 4-Hydroxy-3-polyprenylbenzoate <=> 2-Polyprenylphenol. Reaction R04985 (B4966_00700, B4966_13945), as in step 3 of reaction sequence 10.
4. 2-Polyprenylphenol <=> 2-Polyprenyl-6-hydroxyphenol. 2-Polyprenylphenol + Prephenate + Acceptor <=> 2-Polyprenyl-6-hydroxyphenol + Phenylpyruvate + CO2 + Reduced acceptor (R13439, EC 1.97.1.15). Catalysed by 2-(all-trans-polyprenyl)phenol 6-hydroxylase (prephenate) UbiU: B4966_01330; 2-(all-trans-polyprenyl)phenol 6-hydroxylase (prephenate) UbiV: B4966_01325.
5. 2-Polyprenyl-6-hydroxyphenol <=> 2-Polyprenyl-6-methoxyphenol. Reaction R08769 (B4966_10040), as in step 5 of reaction sequence 10.
6. 2-Polyprenyl-6-methoxyphenol <=> 2-Methoxy-6-all-trans-polyprenyl-1,4-benzoquinol. 2-Polyprenyl-6-methoxyphenol + Prephenate + Acceptor <=> 2-Methoxy-6-all-trans-polyprenyl-1,4-benzoquinol + Phenylpyruvate + CO2 + Reduced acceptor (R13440, EC 1.97.1.15). Catalysed by 2-(all-trans-polyprenyl)phenol 6-hydroxylase (prephenate) UbiU: B4966_01330; 2-(all-trans-polyprenyl)phenol 6-hydroxylase (prephenate) UbiV: B4966_01325.
7. 2-Methoxy-6-all-trans-polyprenyl-1,4-benzoquinol <=> 5-Methoxy-2-methyl-3-(all-trans-polyprenyl)benzene-1,4-diol. Reaction R09737 (B4966_13840), as in step 7 of reaction sequence 10.
8. 5-Methoxy-2-methyl-3-(all-trans-polyprenyl)benzene-1,4-diol <=> 3-Demethylubiquinol. 5-Methoxy-2-methyl-3-(all-trans-polyprenyl)benzene-1,4-diol + Prephenate + Acceptor <=> 3-Demethylubiquinol + Phenylpyruvate + CO2 + Reduced acceptor (R13441, EC 1.97.1.15). Catalysed by 2-(all-trans-polyprenyl)phenol 6-hydroxylase (prephenate) UbiU: B4966_01330; 2-(all-trans-polyprenyl)phenol 6-hydroxylase (prephenate) UbiV: B4966_01325.
9. 3-Demethylubiquinol <=> Ubiquinol. Reaction R12657 (B4966_10040), as in step 9 of reaction sequence 10.

Reaction sequence 14
1. GTP <=> Formamidopyrimidine nucleoside triphosphate. GTP + H2O <=> Formamidopyrimidine nucleoside triphosphate (R00428, EC 3.5.4.16). Catalysed by GTP cyclohydrolase IB: B4966_04075, B4966_11475.
2. Formamidopyrimidine nucleoside triphosphate <=> 2,5-Diaminopyrimidine nucleoside triphosphate. Formamidopyrimidine nucleoside triphosphate + H2O <=> 2,5-Diaminopyrimidine nucleoside triphosphate + Formate (R05046, EC 3.5.4.16). Catalysed by GTP cyclohydrolase IB: B4966_04075, B4966_11475.
3. 2,5-Diaminopyrimidine nucleoside triphosphate <=> 2,5-Diamino-6-(5'-triphosphoryl-3',4'-trihydroxy-2'-oxopentyl)-amino-4-oxopyrimidine (R05048, EC 3.5.4.16). Catalysed by GTP cyclohydrolase IB: B4966_04075, B4966_11475.
4. 2,5-Diamino-6-(5'-triphosphoryl-3',4'-trihydroxy-2'-oxopentyl)-amino-4-oxopyrimidine <=> 7,8-Dihydroneopterin 3'-triphosphate. 7,8-Dihydroneopterin 3'-triphosphate + H2O <=> 2,5-Diamino-6-(5'-triphosphoryl-3',4'-trihydroxy-2'-oxopentyl)-amino-4-oxopyrimidine (R04639, EC 3.5.4.16). Catalysed by GTP cyclohydrolase IB: B4966_04075, B4966_11475.
5. 7,8-Dihydroneopterin 3'-triphosphate <=> 6-Carboxy-5,6,7,8-tetrahydropterin. 7,8-Dihydroneopterin 3'-triphosphate + H2O <=> 6-Carboxy-5,6,7,8-tetrahydropterin + Acetaldehyde + Triphosphate (R09959, EC 4.1.2.50). Catalysed by 6-pyruvoyltetrahydropterin/6-carboxytetrahydropterin synthase: B4966_09100.
6. 6-Carboxy-5,6,7,8-tetrahydropterin <=> 7-Carboxy-7-carbaguanine. 6-Carboxy-5,6,7,8-tetrahydropterin <=> 7-Carboxy-7-carbaguanine + Ammonia (R10002, EC 4.3.99.3). Catalysed by 7-carboxy-7-deazaguanine synthase: B4966_00425.
7. 7-Carboxy-7-carbaguanine <=> 7-Cyano-7-carbaguanine. 2 ATP + Ammonia + 7-Carboxy-7-carbaguanine <=> 2 AMP + 2 Diphosphate + 7-Cyano-7-carbaguanine (R09978, EC 6.3.4.20). Catalysed by 7-cyano-7-deazaguanine synthase: B4966_00420.
8. 7-Cyano-7-carbaguanine <=> 7-Aminomethyl-7-carbaguanine. 7-Aminomethyl-7-carbaguanine + 2 NADP+ <=> 7-Cyano-7-carbaguanine + 2 NADPH + 2 H+ (R07605, EC 1.7.1.13). Catalysed by 7-cyano-7-deazaguanine reductase: B4966_02475.

Reaction sequence 15
1. Phosphoenolpyruvate + D-Erythrose 4-phosphate <=> 2-Dehydro-3-deoxy-D-arabino-heptonate 7-phosphate. Phosphoenolpyruvate + D-Erythrose 4-phosphate + H2O <=> 2-Dehydro-3-deoxy-D-arabino-heptonate 7-phosphate + Orthophosphate (R01826, EC 2.5.1.54). Catalysed by 3-deoxy-7-phosphoheptulonate synthase: B4966_03940, B4966_06840.
2. 2-Dehydro-3-deoxy-D-arabino-heptonate 7-phosphate <=> 3-Dehydroquinate. 2-Dehydro-3-deoxy-D-arabino-heptonate 7-phosphate <=> 3-Dehydroquinate + Orthophosphate (R03083, EC 4.2.3.4). Catalysed by shikimate kinase / 3-dehydroquinate synthase: B4966_00775.
3. 3-Dehydroquinate <=> 3-Dehydroshikimate. 3-Dehydroquinate <=> 3-Dehydroshikimate + H2O (R03084, EC 4.2.1.10). Catalysed by 3-dehydroquinate dehydratase II: B4966_12740.
4. 3-Dehydroshikimate <=> Shikimate. Shikimate + NADP+ <=> 3-Dehydroshikimate + NADPH + H+ (R02413, EC 1.1.1.25). Catalysed by shikimate dehydrogenase: B4966_13035.
5. Shikimate <=> Shikimate 3-phosphate. ATP + Shikimate <=> ADP + Shikimate 3-phosphate (R02412, EC 2.7.1.71). Catalysed by shikimate kinase: B4966_00770; shikimate kinase / 3-dehydroquinate synthase: B4966_00775.
6. Shikimate 3-phosphate <=> 5-O-(1-Carboxyvinyl)-3-phosphoshikimate. Phosphoenolpyruvate + Shikimate 3-phosphate <=> Orthophosphate + 5-O-(1-Carboxyvinyl)-3-phosphoshikimate (R03460, EC 2.5.1.19). Catalysed by 3-phosphoshikimate 1-carboxyvinyltransferase: B4966_10000.
7. 5-O-(1-Carboxyvinyl)-3-phosphoshikimate <=> Chorismate. 5-O-(1-Carboxyvinyl)-3-phosphoshikimate <=> Chorismate + Orthophosphate (R01714, EC 4.2.3.5). Catalysed by chorismate synthase: B4966_04280.

Reaction sequence 16
1. D-Fructose 6-phosphate <=> D-Glucosamine 6-phosphate. L-Glutamine + D-Fructose 6-phosphate <=> L-Glutamate + D-Glucosamine 6-phosphate (R00768, EC 2.6.1.16). Catalysed by glutamine---fructose-6-phosphate transaminase (isomerizing): B4966_00810.
2. D-Glucosamine 6-phosphate <=> alpha-D-Glucosamine 1-phosphate. alpha-D-Glucosamine 1-phosphate <=> D-Glucosamine 6-phosphate (R02060, EC 5.4.2.10). Catalysed by phosphoglucosamine mutase: B4966_04515.
3. alpha-D-Glucosamine 1-phosphate <=> N-Acetyl-alpha-D-glucosamine 1-phosphate. Acetyl-CoA + alpha-D-Glucosamine 1-phosphate <=> CoA + N-Acetyl-alpha-D-glucosamine 1-phosphate (R05332, EC 2.3.1.157). Catalysed by bifunctional UDP-N-acetylglucosamine pyrophosphorylase / glucosamine-1-phosphate N-acetyltransferase: B4966_00805.
4. N-Acetyl-alpha-D-glucosamine 1-phosphate <=> UDP-N-acetyl-alpha-D-glucosamine. UTP + N-Acetyl-alpha-D-glucosamine 1-phosphate <=> Diphosphate + UDP-N-acetyl-alpha-D-glucosamine (R00416, EC 2.7.7.23). Catalysed by bifunctional UDP-N-acetylglucosamine pyrophosphorylase / glucosamine-1-phosphate N-acetyltransferase: B4966_00805.
5. UDP-N-acetyl-alpha-D-glucosamine <=> UDP-N-acetyl-3-(1-carboxyvinyl)-D-glucosamine. Phosphoenolpyruvate + UDP-N-acetyl-alpha-D-glucosamine <=> UDP-N-acetyl-3-(1-carboxyvinyl)-D-glucosamine + Orthophosphate (R00660, EC 2.5.1.7). Catalysed by UDP-N-acetylglucosamine 1-carboxyvinyltransferase: B4966_11690.
6. UDP-N-acetyl-3-(1-carboxyvinyl)-D-glucosamine <=> UDP-N-acetylmuramate. UDP-N-acetylmuramate + NAD+ <=> UDP-N-acetyl-3-(1-carboxyvinyl)-D-glucosamine + NADH + H+ (R03191, EC 1.3.1.98). Catalysed by UDP-N-acetylmuramate dehydrogenase: B4966_14630. Alternatively: UDP-N-acetylmuramate + NADP+ <=> UDP-N-acetyl-3-(1-carboxyvinyl)-D-glucosamine + NADPH + H+ (R03192, EC 1.3.1.98). Catalysed by UDP-N-acetylmuramate dehydrogenase: B4966_14630.

Reaction sequence 17
1. Chorismate <=> Anthranilate. Chorismate + Ammonia <=> Anthranilate + Pyruvate + H2O (R00985, EC 4.1.3.27). Catalysed by anthranilate synthase component I: B4966_11550; anthranilate synthase component II: B4966_11535. Alternatively: Chorismate + L-Glutamine <=> Anthranilate + Pyruvate + L-Glutamate (R00986, EC 4.1.3.27). Catalysed by anthranilate synthase component I: B4966_11550; anthranilate synthase component II: B4966_11535.
2. Anthranilate <=> N-(5-Phospho-D-ribosyl)anthranilate. N-(5-Phospho-D-ribosyl)anthranilate + Diphosphate <=> Anthranilate + 5-Phospho-alpha-D-ribose 1-diphosphate (R01073, EC 2.4.2.18). Catalysed by anthranilate phosphoribosyltransferase: B4966_11530.
3. N-(5-Phospho-D-ribosyl)anthranilate <=> 1-(2-Carboxyphenylamino)-1-deoxy-D-ribulose 5-phosphate (R03509, EC 5.3.1.24). Catalysed by phosphoribosylanthranilate isomerase: B4966_04330.
4. 1-(2-Carboxyphenylamino)-1-deoxy-D-ribulose 5-phosphate <=> Indoleglycerol phosphate. 1-(2-Carboxyphenylamino)-1-deoxy-D-ribulose 5-phosphate <=> Indoleglycerol phosphate + CO2 + H2O (R03508, EC 4.1.1.48). Catalysed by indole-3-glycerol phosphate synthase: trpC (B4966_11525).
5. Indoleglycerol phosphate <=> L-Tryptophan. L-Serine + Indoleglycerol phosphate <=> L-Tryptophan + D-Glyceraldehyde 3-phosphate + H2O (R02722, EC 4.2.1.20). Catalysed by tryptophan synthase alpha chain: B4966_04340; tryptophan synthase beta chain: B4966_04335; tryptophan synthase beta chain: B4966_02685.

Reaction sequence 18
1. Acetyl-CoA + Oxaloacetate <=> Citrate. Reaction R00351 (B4966_07225), as in step 1 of reaction sequence 2.
2. Citrate <=> cis-Aconitate. Reaction R01325 (B4966_07380, B4966_07385), as in step 2 of reaction sequence 2.
3. cis-Aconitate <=> Isocitrate. Reaction R01900 (B4966_07380, B4966_07385), as in step 2 of reaction sequence 2.
4. Isocitrate <=> Glyoxylate. Isocitrate <=> Succinate + Glyoxylate (R00479, EC 4.1.3.1). Catalysed by isocitrate/methylisocitrate lyase: B4966_03535.
5. Acetyl-CoA + Glyoxylate <=> (S)-Malate. (S)-Malate + CoA <=> Acetyl-CoA + H2O + Glyoxylate (R00472, EC 2.3.3.9). Catalysed by malate synthase: B4966_12310.
6. (S)-Malate <=> Oxaloacetate. Reaction R00342 (B4966_07190), as in step 10 of reaction sequence 2.

Reaction sequence 19
1. Nitrate <=> Nitrite. Nitrite + Acceptor + H2O <=> Nitrate + Reduced acceptor (R00798, EC 1.7.99.-). Catalysed by assimilatory nitrate reductase catalytic subunit: B4966_03145; nitrate reductase (cytochrome): B4966_13705; nitrate reductase (cytochrome), electron transfer subunit: B4966_13690.
Alternative to step 1: Nitrate <=> Nitrite. 2 Ferrocytochrome + Nitrate <=> 2 Ferricytochrome + Nitrite + H2O (R03071, EC 1.9.6.1). Catalysed by nitrate reductase (cytochrome): B4966_13705.
2. Nitrite <=> Nitric oxide. Nitric oxide + H2O + Ferricytochrome c <=> Nitrite + Ferrocytochrome c + H+ (R00783, EC 1.7.2.1). Catalysed by nitrite reductase (NO-forming) / hydroxylamine reductase: B4966_09445. Alternatively: Nitric oxide + H2O + Oxidized azurin <=> Nitrite + Reduced azurin + H+ (R00785, EC 1.7.2.1). Catalysed by nitrite reductase (NO-forming) / hydroxylamine reductase: B4966_09445.
3. Nitric oxide <=> Nitrous oxide. 2 Nitric oxide + 2 Ferrocytochrome c + 2 H+ <=> Nitrous oxide + 2 Ferricytochrome c + H2O (R00294, EC 1.7.2.5). Catalysed by nitric oxide reductase subunit C: B4966_09345; nitric oxide reductase subunit B: B4966_09350.
4. Nitrous oxide <=> Nitrogen. Nitrogen + 2 Ferricytochrome c + H2O <=> Nitrous oxide + 2 Ferrocytochrome c + 2 H+ (R02804, EC 1.7.2.4). Catalysed by nitrous-oxide reductase: B4966_05785.

Reaction sequence 20
1. UDP <=> dUDP. Reaction R02018 (B4966_04820, B4966_08485, B4966_08480), as in step 7 of reaction sequence 12.
2. dUDP <=> dUTP. Reaction R02331 (B4966_03010), as in step 8 of reaction sequence 12.
3. dUTP <=> dUMP. dUTP + H2O <=> dUMP + Diphosphate (R02100, EC 3.6.1.23). Catalysed by dUTP diphosphatase: B4966_03580.
4. dUMP <=> dTMP. dUMP + 5,10-Methylenetetrahydrofolate <=> Dihydrofolate + dTMP (R02101, EC 2.1.1.45). Catalysed by thymidylate synthase: B4966_13095.
5. dTMP <=> dTDP. ATP + dTMP <=> ADP + dTDP (R02094, EC 2.7.4.9). Catalysed by dTMP kinase: B4966_06510.
6. dTDP <=> dTTP. ATP + dTDP <=> ADP + dTTP (R02093, EC 2.7.4.6). Catalysed by nucleoside-diphosphate kinase: B4966_03010.

Reaction sequence 21
1. L-Glutamate <=> N-Acetyl-L-glutamate. Acetyl-CoA + L-Glutamate <=> CoA + N-Acetyl-L-glutamate (R00259, EC 2.3.1.1). Catalysed by glutamate N-acetyltransferase / amino-acid N-acetyltransferase: B4966_12565; amino-acid N-acetyltransferase: B4966_03745.
2. N-Acetyl-L-glutamate <=> N-Acetyl-L-glutamate 5-phosphate. ATP + N-Acetyl-L-glutamate <=> ADP + N-Acetyl-L-glutamate 5-phosphate (R02649, EC 2.7.2.8). Catalysed by acetylglutamate kinase: B4966_11240.
3. N-Acetyl-L-glutamate 5-phosphate <=> N-Acetyl-L-glutamate 5-semialdehyde. N-Acetyl-L-glutamate 5-semialdehyde + Orthophosphate + NADP+ <=> N-Acetyl-L-glutamate 5-phosphate + NADPH + H+ (R03443, EC 1.2.1.38). Catalysed by N-acetyl-gamma-glutamyl-phosphate reductase: B4966_04025.
4. N-Acetyl-L-glutamate 5-semialdehyde <=> N-Acetylornithine. N-Acetylornithine + 2-Oxoglutarate <=> N-Acetyl-L-glutamate 5-semialdehyde + L-Glutamate (R02283, EC 2.6.1.11). Catalysed by acetylornithine/N-succinyldiaminopimelate aminotransferase: B4966_06420.
5. N-Acetylornithine <=> L-Ornithine. N-Acetylornithine + L-Glutamate <=> L-Ornithine + N-Acetyl-L-glutamate (R02282, EC 2.3.1.35). Catalysed by glutamate N-acetyltransferase / amino-acid N-acetyltransferase: B4966_12565.

Reaction sequence 22
1. IMP <=> Xanthosine 5'-phosphate. IMP + NAD+ + H2O <=> Xanthosine 5'-phosphate + NADH + H+ (R01130, EC 1.1.1.205). Catalysed by IMP dehydrogenase: B4966_07290.
2. Xanthosine 5'-phosphate <=> GMP. ATP + Xanthosine 5'-phosphate + Ammonia <=> AMP + Diphosphate + GMP (R01230, EC 6.3.5.2). Catalysed by GMP synthase (glutamine-hydrolysing): B4966_07295. Alternatively: ATP + Xanthosine 5'-phosphate + L-Glutamine + H2O <=> AMP + Diphosphate + GMP + L-Glutamate (R01231, EC 6.3.5.2). Catalysed by GMP synthase (glutamine-hydrolysing): B4966_07295.
3. GMP <=> GDP. ATP + GMP <=> ADP + GDP (R00332, EC 2.7.4.8). Catalysed by guanylate kinase: B4966_13755.
4. GDP <=> GTP. ATP + GDP <=> ADP + GTP (R00330, EC 2.7.4.6). Catalysed by nucleoside-diphosphate kinase: B4966_03010.

Reaction sequence 23
1. UMP <=> UDP. ATP + UMP <=> ADP + UDP (R00158, EC 2.7.4.22). Catalysed by uridylate kinase: B4966_07785.
2. UDP <=> UTP. ATP + UDP <=> ADP + UTP (R00156, EC 2.7.4.6). Catalysed by nucleoside-diphosphate kinase: B4966_03010.
3. UTP <=> CTP. ATP + UTP + Ammonia <=> ADP + Orthophosphate + CTP (R00571, EC 6.3.4.2). Catalysed by CTP synthase: pyrG (B4966_07925). Alternatively: ATP + UTP + L-Glutamine + H2O <=> ADP + Orthophosphate + CTP + L-Glutamate (R00573, EC 6.3.4.2). Catalysed by CTP synthase: pyrG.
4. CTP <=> CDP. ATP + CDP <=> ADP + CTP (R00570, EC 2.7.4.6). Catalysed by nucleoside-diphosphate kinase: B4966_03010.

Reaction sequence 24
1. L-Aspartate <=> Iminoaspartate. L-Aspartate + Oxygen <=> Iminoaspartate + Hydrogen peroxide (R00481, EC 1.4.3.16). Catalysed by L-aspartate oxidase: B4966_05895.
2. Iminoaspartate <=> Quinolinate. Quinolinate + 2 H2O + Orthophosphate <=> Iminoaspartate + Glycerone phosphate (R04292, EC 2.5.1.72). Catalysed by quinolinate synthase: B4966_02730.
3. Quinolinate <=> Nicotinate D-ribonucleotide. Nicotinate D-ribonucleotide + Diphosphate + CO2 <=> Quinolinate + 5-Phospho-alpha-D-ribose 1-diphosphate (R03348, EC 2.4.2.19). Catalysed by nicotinate-nucleotide pyrophosphorylase (carboxylating): B4966_05360.
4. Nicotinate D-ribonucleotide <=> Deamino-NAD+. ATP + Nicotinate D-ribonucleotide <=> Diphosphate + Deamino-NAD+ (R03005, EC 2.7.7.18). Catalysed by nicotinate-nucleotide adenylyltransferase: B4966_01800.
5. Deamino-NAD+ <=> NAD+. ATP + Deamino-NAD+ + L-Glutamine + H2O <=> AMP + Diphosphate + NAD+ + L-Glutamate (R00257, EC 6.3.5.1). Catalysed by NAD+ synthase (glutamine-hydrolysing): B4966_12290.

Reaction sequence 25
1. D-Fructose 6-phosphate + D-Glyceraldehyde 3-phosphate <=> D-Erythrose 4-phosphate + D-Xylulose 5-phosphate (R01067, EC 2.2.1.1). Catalysed by transketolase: B4966_03715.
2. D-Erythrose 4-phosphate + D-Fructose 6-phosphate <=> Sedoheptulose 7-phosphate + D-Glyceraldehyde 3-phosphate. Sedoheptulose 7-phosphate + D-Glyceraldehyde 3-phosphate <=> D-Erythrose 4-phosphate + D-Fructose 6-phosphate (R08575, EC 2.2.1.2). Catalysed by transaldolase: B4966_06405.
3. Sedoheptulose 7-phosphate + D-Glyceraldehyde 3-phosphate <=> D-Ribose 5-phosphate + D-Xylulose 5-phosphate (R01641, EC 2.2.1.1). Catalysed by transketolase: B4966_03715.
4. D-Xylulose 5-phosphate <=> D-Ribulose 5-phosphate. D-Ribulose 5-phosphate <=> D-Xylulose 5-phosphate (R01529, EC 5.1.3.1). Catalysed by ribulose-phosphate 3-epimerase: B4966_11560.
5. D-Ribulose 5-phosphate <=> D-Ribose 5-phosphate. D-Ribose 5-phosphate <=> D-Ribulose 5-phosphate (R01056, EC 5.3.1.6). Catalysed by ribose 5-phosphate isomerase A: B4966_03765.

Reaction sequence 26
1. Pantothenate <=> D-4'-Phosphopantothenate. ATP + Pantothenate <=> ADP + D-4'-Phosphopantothenate (R03018, EC 2.7.1.33). Catalysed by type III pantothenate kinase: B4966_02690.
2. D-4'-Phosphopantothenate <=> (R)-4'-Phosphopantothenoyl-L-cysteine. CTP + D-4'-Phosphopantothenate + L-Cysteine <=> CMP + Diphosphate + (R)-4'-Phosphopantothenoyl-L-cysteine (R04231, EC 6.3.2.5). Catalysed by phosphopantothenoylcysteine decarboxylase / phosphopantothenate---cysteine ligase: B4966_03575.
3. (R)-4'-Phosphopantothenoyl-L-cysteine <=> Pantetheine 4'-phosphate. (R)-4'-Phosphopantothenoyl-L-cysteine <=> Pantetheine 4'-phosphate + CO2 (R03269, EC 4.1.1.36). Catalysed by phosphopantothenoylcysteine decarboxylase / phosphopantothenate---cysteine ligase: B4966_03575.
4. Pantetheine 4'-phosphate <=> Dephospho-CoA. ATP + Pantetheine 4'-phosphate <=> Diphosphate + Dephospho-CoA (R03035, EC 2.7.7.3). Catalysed by pantetheine-phosphate adenylyltransferase: B4966_02825.
5. Dephospho-CoA <=> CoA. ATP + Dephospho-CoA <=> ADP + CoA (R00130, EC 2.7.1.24). Catalysed by dephospho-CoA kinase: B4966_02675.

Reaction sequence 27
1. GTP <=> (8S)-3',8-Cyclo-7,8-dihydroguanosine 5'-triphosphate. GTP + S-Adenosyl-L-methionine + Reduced acceptor <=> (8S)-3',8-Cyclo-7,8-dihydroguanosine 5'-triphosphate + 5'-Deoxyadenosine + L-Methionine + Acceptor (R09394, EC 4.1.99.22). Catalysed by GTP 3',8-cyclase: B4966_06825.
2. (8S)-3',8-Cyclo-7,8-dihydroguanosine 5'-triphosphate <=> Precursor Z. (8S)-3',8-Cyclo-7,8-dihydroguanosine 5'-triphosphate + H2O <=> Precursor Z + Diphosphate (R11372, EC 4.6.1.17). Catalysed by cyclic pyranopterin monophosphate synthase: B4966_08460.
3. Precursor Z <=> Molybdopterin. Precursor Z + 2 Thiocarboxy-[sulfur-carrier protein] <=> Molybdopterin + 2 Sulfur-carrier protein (R09395, EC 2.8.1.12). Catalysed by molybdopterin synthase catalytic subunit: B4966_08315.
4. Molybdopterin <=> Adenylated molybdopterin. ATP + Molybdopterin <=> Diphosphate + Adenylated molybdopterin (R09726, EC 2.7.7.75). Catalysed by molybdopterin adenylyltransferase: B4966_03925.
5. Adenylated molybdopterin <=> Molybdoenzyme molybdenum cofactor. Adenylated molybdopterin + Molybdate <=> Molybdoenzyme molybdenum cofactor + AMP + H2O (R09735, EC 2.10.1.1). Catalysed by molybdopterin molybdotransferase: B4966_01395, B4966_08325.

Reaction sequence 28
1. IMP <=> N6-(1,2-Dicarboxyethyl)-AMP. GTP + IMP + L-Aspartate <=> GDP + Orthophosphate + N6-(1,2-Dicarboxyethyl)-AMP (R01135, EC 6.3.4.4). Catalysed by adenylosuccinate synthase: B4966_03085.
2. N6-(1,2-Dicarboxyethyl)-AMP <=> AMP. N6-(1,2-Dicarboxyethyl)-AMP <=> Fumarate + AMP (R01083, EC 4.3.2.2). Catalysed by adenylosuccinate lyase: B4966_02880.
3. AMP <=> ADP. ATP + AMP <=> 2 ADP (R00127, EC 2.7.4.3). Catalysed by adenylate kinase: B4966_07635.
4. ADP <=> ATP. ATP + NDP <=> ADP + Nucleoside triphosphate (R00331, EC 2.7.4.6). Catalysed by nucleoside-diphosphate kinase: B4966_03010.

Reaction sequence 29
1. D-Ribulose 5-phosphate <=> D-Arabinose 5-phosphate. D-Arabinose 5-phosphate <=> D-Ribulose 5-phosphate (R01530, EC 5.3.1.13). Catalysed by arabinose-5-phosphate isomerase: B4966_11740.
2. D-Arabinose 5-phosphate <=> 3-Deoxy-D-manno-octulosonate 8-phosphate. 3-Deoxy-D-manno-octulosonate 8-phosphate + Orthophosphate <=> Phosphoenolpyruvate + D-Arabinose 5-phosphate + H2O (R03254, EC 2.5.1.55). Catalysed by 2-dehydro-3-deoxyphosphooctonate aldolase (KDO 8-P synthase): B4966_07920.
3. 3-Deoxy-D-manno-octulosonate 8-phosphate <=> 3-Deoxy-D-manno-octulosonate. 3-Deoxy-D-manno-octulosonate 8-phosphate + H2O <=> 3-Deoxy-D-manno-octulosonate + Orthophosphate (R03350, EC 3.1.3.45). Catalysed by 3-deoxy-D-manno-octulosonate 8-phosphate phosphatase (KDO 8-P phosphatase): B4966_11745.
4. 3-Deoxy-D-manno-octulosonate <=> CMP-3-deoxy-D-manno-octulosonate. CTP + 3-Deoxy-D-manno-octulosonate <=> Diphosphate + CMP-3-deoxy-D-manno-octulosonate (R03351, EC 2.7.7.38). Catalysed by 3-deoxy-manno-octulosonate cytidylyltransferase (CMP-KDO synthetase): B4966_07640.

Reaction sequence 30
1. Sulfate <=> Adenylyl sulfate. ATP + Sulfate <=> Diphosphate + Adenylyl sulfate (R00529, EC 2.7.7.4). Catalysed by bifunctional enzyme CysN/CysC: B4966_01835; sulfate adenylyltransferase subunit 1: B4966_00505; sulfate adenylyltransferase subunit 2: B4966_00510.
2. Adenylyl sulfate <=> 3'-Phosphoadenylyl sulfate. ATP + Adenylyl sulfate <=> ADP + 3'-Phosphoadenylyl sulfate (R00509, EC 2.7.1.25). Catalysed by bifunctional enzyme CysN/CysC: B4966_01835.
3. 3'-Phosphoadenylyl sulfate <=> Sulfite. Thioredoxin + 3'-Phosphoadenylyl sulfate <=> Thioredoxin disulfide + Sulfite + Adenosine 3',5'-bisphosphate (R02021, EC 1.8.4.8). Catalysed by phosphoadenosine phosphosulfate reductase: B4966_00515.
4. Sulfite <=> Hydrogen sulfide. Hydrogen sulfide + 3 NADP+ + 3 H2O <=> Sulfite + 3 NADPH + 3 H+ (R00858, EC 1.8.1.2). Catalysed by sulfite reductase (NADPH) flavoprotein alpha-component: B4966_14120; sulfite reductase (NADPH) hemoprotein beta-component: B4966_00525.

Reaction sequence 31
1. Glycine + Lipoylprotein <=> [Protein]-S8-aminomethyldihydrolipoyllysine + CO2 (R03425, EC 1.4.4.2). Catalysed by glycine cleavage system P protein (glycine dehydrogenase): B4966_08050.
2. [Protein]-S8-aminomethyldihydrolipoyllysine + Tetrahydrofolate <=> Dihydrolipoylprotein + 5,10-Methylenetetrahydrofolate + Ammonia (R04125, EC 2.1.2.10). Catalysed by glycine cleavage system T protein (aminomethyltransferase): B4966_08040.
3. Dihydrolipoylprotein <=> Lipoylprotein. Dihydrolipoylprotein + NAD+ <=> Lipoylprotein + NADH + H+ (R03815, EC 1.8.1.4). Catalysed by dihydrolipoyl dehydrogenase: B4966_07240, B4966_12170.
4. From the substrate of step 2: Glycine + Tetrahydrofolate <=> Ammonia + 5,10-Methylenetetrahydrofolate. Glycine + Tetrahydrofolate + NAD+ <=> 5,10-Methylenetetrahydrofolate + Ammonia + CO2 + NADH + H+ (R01221, EC 1.4.1.27). Catalysed by glycine cleavage system P protein (glycine dehydrogenase): B4966_08050; dihydrolipoyl dehydrogenase: B4966_07240, B4966_12170; glycine cleavage system T protein (aminomethyltransferase): B4966_08040; glycine cleavage system H protein: B4966_08045.

Reaction sequence 32
1. 3-Methyl-2-oxobutanoic acid + Acetyl-CoA <=> alpha-Isopropylmalate. alpha-Isopropylmalate + CoA <=> Acetyl-CoA + 3-Methyl-2-oxobutanoic acid + H2O (R01213, EC 2.3.3.13). Catalysed by 2-isopropylmalate synthase: B4966_06080, B4966_13940.

Name of this pathway: Metabolic pathways - Rhodocyclaceae bacterium Thauera-like
KEGG pathway rbh01100
